Glycerolipid metabolism in [Clostridium] sp. CAG:575 (metagenomic species pangenome msp_1198)
Subsystem of Gut microbiome atlas model msp_1198, a genome-scale metabolic model of [Clostridium] sp. CAG:575 (metagenomic species pangenome msp_1198). It holds 9 reactions.
The model file names no subsystems; reactions are grouped by the subsystem or pathway that their identifiers have in BiGG, VMH, KEGG or MetaCyc, so a group may be only a fragment of its pathway.

reaction | equation | compartment | EC | gene rule | PMID
rxn00763: Glycerol:NAD+ oxidoreductase | NADH + H+ + D-Glyceraldehyde -> NAD + Glycerol | cytosol | 1.1.1.1, 1.1.1.2, 1.1.1.21, 1.1.1.72 | - | -
rxn00765: Glycerol:NADP+ oxidoreductase | NADPH + H+ + D-Glyceraldehyde -> NADP + Glycerol | cytosol | 1.1.1.1, 1.1.1.2, 1.1.1.21, 1.1.1.72 | - | -
rxn00983: Glycerol-ester acylhydrolase | H2O + Glyceride -> Carboxylic acid + H+ + Glycerol | cytosol | 3.1.1.23, 3.1.1.79 | - | -
rxn05901: acyl-CoA:sn-glycerol-3-phosphate 1-O-acyltransferase | Glycerol-3-phosphate + Acyl-CoA -> CoA + 1-Acyl-sn-glycerol 3-phosphate | cytosol | 2.3.1.15 | - | -
rxn06140: 1-acylglycerol-3-phosphate O-acyltransferase | 1-Acyl-sn-glycerol 3-phosphate + Acyl-CoA -> CoA + 1,2-diacyl-sn-glycerol 3-phosphate | cytosol | 2.3.1.51 | - | -
rxn06139: ATP:1,2-diacylglycerol 3-phosphotransferase | ATP + 1,2-Diacyl-sn-glycerol -> ADP + 1,2-diacyl-sn-glycerol 3-phosphate | cytosol | 2.7.1.107 | - | -
rxn06219: UDPglucose:1,2-diacylglycerol 3-D-glucosyltransferase | UDP-glucose + 1,2-Diacyl-sn-glycerol <-> UDP + Glcbeta1->3acyl2Gro | cytosol | 2.4.1.157 | - | -
rxn06671: Diglucosyl diacylglycerol synthase | UDP-glucose + Glcbeta1->3acyl2Gro <-> UDP + Diglucosyl-diacylglycerol | cytosol | 2.4.1.- | - | -
rxn11609: Digalactosyl-diacylglycerol galactohydrolase | H2O + DGDG -> Galactose + MGDG | cytosol | 3.2.1.22 | - | -